1787.14 (emmamglass/ProbioticsAndWomensHealth): One carbon pool by folate
Organism: Mycobacterium szulgai
14 reactions and 12 genes.
The model file names no subsystems; reactions are grouped by the subsystem or pathway that their identifiers have in BiGG, VMH, KEGG or MetaCyc, so a group may be only a fragment of its pathway.
The model names genes by KEGG entries, such as mcx:BN42_20814. These are probably homologs, not this organism's own genes.

reaction | equation | compartment | EC | gene rule | PMID
rxn32228_c: 5-Formyltetrahydrofolate Cyclo-Ligase | 5-Formyltetrahydrofolate + ATP => 5-10-Methenyltetrahydrofolate + ADP + Phosphate | cytosol | 6.3.3.2 | mcx:BN42_20814 or thef:E1B22_06155 or lpil:LIP_0154 | -
rxn35343_c: N2-Formyl-N1-(5-phospho-D-ribosyl)glycinamide formyltransferase | 2 H+ + Tetrahydrofolate + N-Formyl-GAR <=> H2O + 5-10-Methenyltetrahydrofolate + GAR | cytosol | 2.1.2.2 | mcz:BN45_20265 or mkn:MKAN_17710 | -
rxn35246_c: Methenyltetrahydrofolate Cyclohydrolase | H+ + 10-Formyltetrahydrofolate <=> H2O + 5-10-Methenyltetrahydrofolate | cytosol | 3.5.4.9 | mav:MAV_4323 | -
rxn32777_c: Methylenetetrahydrofolate Dehydrogenase (Nadp+) | NADPH + 5-10-Methenyltetrahydrofolate <=> NADP + 5-10-Methylenetetrahydrofolate | cytosol | 1.5.1.5 | mav:MAV_4323 | -
rxn35346_c: 5-Methyltetrahydrofolate:Nad+ Oxidoreductase | NADH + H+ + 5-10-Methylenetetrahydrofolate <=> 5-Methyltetrahydrofolate + NAD | cytosol | 1.5.1.20 | bbar:RHAL1_02630 | -
rxn31870_c: 5,10-methylenetetrahydrofolate reductase (FADH)-(NADP) | NADPH + H+ + 5-10-Methylenetetrahydrofolate <=> NADP + 5-Methyltetrahydrofolate | cytosol | 1.5.1.20 | bbar:RHAL1_02630 | -
rxn30128_c: 10-Formyltetrahydrofolate:L-methionyl-tRNA N-formyltransferase | L-Methionyl-tRNA + 10-Formyltetrahydrofolate <=> N-Formylmethionyl-tRNA + H+ + Tetrahydrofolate | cytosol | 2.1.2.9 | tmr:Tmar_0918 or mhad:B586_13495 | -
rxn12649_c: 5,6,7,8-Tetrahydrofolate:Nadp+ Oxidoreductase | Folate + 2 NADPH + 2 H+ <=> 2 NADP + Tetrahydrofolate | cytosol | 1.5.1.3 | mkn:MKAN_25080 | -
rxn30104_c: 5,6,7,8-tetrahydrofolate:NADP+ oxidoreductase | NADP + Tetrahydrofolate <=> NADPH + H+ + Dihydrofolate | cytosol | 1.5.1.3 | mkn:MKAN_25080 | -
rxn01601_c: Dihydrofolate:NAD+ oxidoreductase | NAD + Dihydrofolate <=> NADH + H+ + Folate | cytosol | 1.5.1.3 | mkn:MKAN_25080 | -
rxn14120_c: 5,6,7,8-Tetrahydrofolate:NAD+ oxidoreductase | 2 NAD + Tetrahydrofolate <=> 2 NADH + 2 H+ + Folate | cytosol | 1.5.1.3 | mkn:MKAN_25080 | -
rxn01602_c: Dihydrofolate:NADP+ oxidoreductase | NADP + Dihydrofolate <=> NADPH + H+ + Folate | cytosol | 1.5.1.3 | mkn:MKAN_25080 | -
rxn32434_c: 5,6,7,8-Tetrahydrofolate:NAD+ oxidoreductase | NADH + H+ + Dihydrofolate <=> NAD + Tetrahydrofolate | cytosol | 1.5.1.3 | mkn:MKAN_25080 | -
rxn24149_c: RXN-6321 | H+ + 5-Formyltetrahydrofolate => H2O + 5-10-Methenyltetrahydrofolate | cytosol | 2.1.2.10 | age:AA314_08926 or mhad:B586_10115 | -

Genes: mcx:BN42_20814, thef:E1B22_06155, lpil:LIP_0154, bbar:RHAL1_02630, mcz:BN45_20265, mkn:MKAN_17710, mav:MAV_4323, tmr:Tmar_0918, mhad:B586_13495, age:AA314_08926, mhad:B586_10115, mkn:MKAN_25080